EMBL GEMs Afipia birgiae 34632: Fatty Acid Metabolism
Organism: Afipia birgiae 34632
3 reactions.
The model file names no subsystems; reactions are grouped by the subsystem or pathway that their identifiers have in BiGG, VMH, KEGG or MetaCyc, so a group may be only a fragment of its pathway.

reaction | equation | compartment | EC | gene rule | PMID
PLCD | H2O + Phosphatidyl 1D myo inositol → 1,2-Diacyl-sn-glycerol (dihexadecanoyl, n-C16:0) + H+ + 1D-myo-Inositol 1-phosphate | cytosol | - | - | -
PLIPA1E180 | H2O + Phosphatidylethanolamine (dioctadecanoyl, n-C18:0) → 2-Acyl-sn-glycero-3-phosphoethanolamine (n-C18:0) + H+ + Octadecanoate (n-C18:0) | cytosol | 3.1.1.32 | - | -
FAS200 | 3 H+ + Malonyl-CoA + 2 NADPH + Octadecanoate (n-C18:0) → CO2 + CoA + H2O + 2 NADP+ + Arachidic acid | cytosol | - | - | -